iHN637_Fructose (FrekMown/chemocobra): Pyruvate metabolism
Organism: an organism or community that the file does not name
6 reactions and 13 genes.
The model file names no subsystems; reactions are grouped by the subsystem or pathway that their identifiers have in BiGG, VMH, KEGG or MetaCyc, so a group may be only a fragment of its pathway.

1. Acetate kinase (ACKr), EC 2.7.2.1, 2.7.2.15
   Acetate + ATP <-> Acetyl phosphate + ADP  (cytosol)
   Genes: CLJU_RS06265

2. Phosphotransacetylase (PTAr), EC 2.3.1.8
   Acetyl-CoA + Phosphate <-> Acetyl phosphate + CoA  (cytosol)
   Genes: CLJU_RS06260

3. Alcohol dehydrogenase (ethanol) (ALCD2x), EC 1.1.1.1, 1.1.1.71
   Ethanol + NAD+ <-> Acetaldehyde + H+ + NADH  (cytosol)
   Genes: CLJU_RS05830 or CLJU_RS08100 or CLJU_RS08095

4. D-lactate dehydrogenase (LDH_D), EC 1.1.1.28
   D-Lactate + NAD+ <-> H+ + NADH + Pyruvate  (cytosol)
   Genes: CLJU_RS15865

5. Pyruvate formate lyase (PFL), EC 2.3.1.54
   CoA + Pyruvate -> Acetyl-CoA + Formate  (cytosol)
   Genes: (CLJU_RS19615 and CLJU_RS19620) or (CLJU_RS12795 and CLJU_RS12800) or (CLJU_RS05805 and CLJU_RS05810)

6. Acetaldehyde dehydrogenase (acetylating) (ACALD), EC 1.2.1.10
   Acetyl-CoA + H+ + NADH -> Acetaldehyde + CoA + NAD+  (cytosol)
   Genes: CLJU_RS08095 or CLJU_RS08100 or CLJU_RS05870